Cysteine Metabolism in an organism or community that the file does not name
Subsystem of SRR9222488.asm1 (Gibbons-Lab/2021_microbiome_course_data), a genome-scale metabolic model of an organism or community that the file does not name. It holds 15 reactions and 15 genes.
The model file names no subsystems; reactions are grouped by the subsystem or pathway that their identifiers have in BiGG, VMH, KEGG or MetaCyc, so a group may be only a fragment of its pathway.

- 3-Sulfino-L-alanine + 2-Oxoglutarate + H+ <=> 3-Sulfinopyruvate + L-Glutamate in the cytosol. 3-sulfino-alanine transaminase (irreversible) (EC 2.6.1.1), encoded by k79_57_20.
- Cys Gly + H2O => L-Cysteine + Glycine in the cytosol. Alanyl aminopeptidase (cys-gly) (EC 3.4.11.1, 3.4.11.2, 3.4.11.23, 3.4.13.-, 3.4.13.18), encoded by k79_103_34 or k79_38_107 or k79_70_37 or k79_74_46 or (k79_110_57 and k79_112_32 and k79_74_46).
- L-Cysteine + H2O => Hydrogen sulfide + Ammonium + Pyruvate in the cytosol. Cysteine Desulfhydrase (EC 4.4.1.1, 4.4.1.28, 4.4.1.8), encoded by k79_77_50.
- O-Acetyl-L-serine + Hydrogen sulfide => Acetate + L-Cysteine + H+ in the cytosol. Cysteine synthase (EC 2.5.1.47, 2.5.1.65), encoded by k79_104_43.
- L-Cysteine <=> L-Alanine + Sulfur in the cytosol. Cysteine desulfurase, encoded by k79_103_34.
- 2-Oxoglutarate + L-Cysteine => L-Glutamate + Mercaptopyruvate in the cytosol. Cysteine transaminase (EC 2.6.1.1, 2.6.1.3), encoded by k79_57_20 or k79_77_50.
- O-Acetyl-L-serine + Hydrogen sulfide => Acetate + L-Cysteine + H+ in the cytosol. Cysteine synthase (EC 2.5.1.47, 2.5.1.65), encoded by k79_104_43.
- 3-Sulfino-L-alanine + 2-Oxoglutarate + H+ => 3-Sulfinopyruvate + L-Glutamate in the cytosol. ASPA2, encoded by k79_77_50.
- 3'-Phosphoadenylyl sulfate + Reduced thioredoxin => 2 H+ + Adenosine 3',5'-bisphosphate + Sulfite + Oxidized thioredoxin in the cytosol. Phosphoadenylyl-sulfate reductase (thioredoxin) (EC 1.8.4.8), encoded by k79_102_9 or k79_110_166.
- H2O + Adenosine 3',5'-bisphosphate => AMP + Phosphate in the cytosol. 3',5'-bisphosphate nucleotidase (EC 3.1.3.7, 3.1.3.97), encoded by k79_108_48.
- 5 H+ + 3 NADPH + Sulfite => 3 H2O + Hydrogen sulfide + 3 NADP+ in the cytosol. Sulfite reductase (NADPH2) (EC 1.8.1.2), encoded by k79_114_54 and k79_116_87.
- Acetyl-CoA + L-Serine <=> O-Acetyl-L-serine + CoA in the cytosol. Serine O-acetyltransferase (EC 2.3.1.30), encoded by k79_0_3.
- O-Acetyl-L-serine + Reduced thioredoxin + Thiosulfate => Acetate + L-Cysteine + H+ + Sulfite + Oxidized thioredoxin in the cytosol. Cysteine synthase  Thiosulfate (EC 2.5.1.47, 2.5.1.49, 4.2.99.8), encoded by k79_104_43.
- O-Acetyl-L-serine + Thiosulfate => Acetate + S-Sulfo-L-cysteine in the cytosol. O-acetyl-L-serine sulfhydrylase (EC 2.5.1.47), encoded by k79_104_43.
- 2 Reduced glutathione + S-Sulfo-L-cysteine => L-Cysteine + Oxidized glutathione + H+ + Sulfite in the cytosol. S-sulfo-L-cysteine sulfite lyase, no gene assigned.

Genes: k79_57_20, k79_104_43, k79_103_34, k79_38_107, k79_70_37, k79_74_46, k79_110_57, k79_112_32, k79_77_50, k79_108_48, k79_102_9, k79_110_166, k79_0_3, k79_114_54, k79_116_87